Phenylalanine metabolism in Salinibacter ruber (strain DSM 13855 / M31)
Subsystem of Path2Models BMID000000141040, a genome-scale metabolic model of Salinibacter ruber (strain DSM 13855 / M31). It holds 16 reactions and 19 genes.
The model assigns no subsystems; reactions are grouped by the KEGG pathway of their KEGG reaction, so a group may be only a fragment of its pathway. Arrows are two-way because the pipeline did not curate directions.

1. L-Phenylalanine:2-oxoglutarate aminotransferase (MNXR32168_i), EC 2.6.1.1, 2.6.1.24, 2.6.1.42, 2.6.1.5, 2.6.1.57, 2.6.1.58, 2.6.1.60, 2.6.1.7, 2.6.1.9
   2-oxoglutarate + L-phenylalanine <-> keto-phenylpyruvate + L-glutamate  (intracellular)
   Genes: SRU_2128 or MetaCyc_GCIK_2106_MONOMER or MetaCyc_GCIK_2107_MONOMER or MetaCyc_GCIK_2108_MONOMER

2. Phenylpyruvate:oxygen oxidoreductase (hydroxylating,decarboxylating) (MNXR4405_i), EC 1.13.11.27
   CO(2) + (2-hydroxyphenyl)acetate <-> keto-phenylpyruvate + dioxygen  (intracellular)
   Genes: SRU_1370 or MetaCyc_GCIK_2522_MONOMER

3. Phenethylamine:oxygen oxidoreductase (deaminating) (MNXR4149_i), EC 1.4.3.21, 1.4.3.22, 1.4.3.4, 1.4.3.6
   H2O + dioxygen + phenylethylamine <-> NH4(+) + hydrogen peroxide + phenylacetaldehyde  (intracellular)
   Genes: SRU_0427 or MetaCyc_GCIK_565_MONOMER

4. 2-phenylacetamide amidohydrolase (MNXR706_i), EC 3.5.1.4
   H(+) + H2O + 2-phenylacetamide <-> H(+) + NH4(+) + phenylacetate  (intracellular)
   Genes: SRU_0414

5. L-phenylalanine:NAD+ oxidoreductase (deaminating) (MNXR7121_i), EC 1.4.1.20, 1.4.1.9
   H2O + NAD(+) + L-phenylalanine <-> H(+) + NADH(2-) + NH4(+) + keto-phenylpyruvate  (intracellular)
   Genes: SRU_2128

6. (S)-3-hydroxyacyl-CoA:NAD+ oxidoreductase (MNXR60328_i), EC 1.1.1.157, 1.1.1.35
   H(+) + NADH(2-) + 3-oxoadipyl-CoA(5-) <-> 3-hydroxyadipyl-CoA + NAD(+)  (intracellular)
   Genes: SRU_1413 or SRU_1459

7. (3S)-3-hydroxyacyl-CoA hydro-lyase (MNXR60329_i), EC 4.2.1.17
   H2O + 2,3-didehydroadipoyl-CoA <-> 3-hydroxyadipyl-CoA  (intracellular)
   Genes: SRU_1459

8. Phenylethylalcohol:NAD+ oxidoreductase (MNXR15084_i), EC 1.1.1.1, 1.1.1.90
   H(+) + NADH(2-) + phenylacetaldehyde <-> 2-phenylethanol + NAD(+)  (intracellular)
   Genes: MetaCyc_GCIK_2049_MONOMER or MetaCyc_GCIK_2050_MONOMER or MetaCyc_GCIK_3300_MONOMER

9. acetaldehyde:NAD+ oxidoreductase (CoA-acetylating) (MNXR353_i), EC 1.2.1.10
   H(+) + NADH(2-) + acetyl-CoA(4-) <-> CoA + acetaldehyde + NAD(+)  (intracellular)

10. L-Phenylalanine:oxygen oxidoreductase (deaminating) (MNXR10200_i), EC 1.4.3.2
   H2O + dioxygen + L-phenylalanine <-> NH4(+) + keto-phenylpyruvate + hydrogen peroxide  (intracellular)
   Genes: SRU_2128

11. D-Phenylalanine:2-oxoglutarate aminotransferase (MNXR14849_i), EC 2.6.1.21
   2-oxoglutarate + D-phenylalanine zwitterion <-> keto-phenylpyruvate + D-glutamate  (intracellular)
   Genes: SRU_0542

12. L-phenylalanine:pyruvate aminotransferase (MNXR8072_i), EC 2.6.1.58
   pyruvate + L-phenylalanine <-> keto-phenylpyruvate + L-alanine zwitterion  (intracellular)
   Genes: SRU_2128

13. L-Phenylalanine,tetrahydrobiopterin:oxygen oxidoreductase (4-hydroxylating) (MNXR4243_i), EC 1.14.16.1
   5,6,7,8-tetrahydrobiopterin + dioxygen + L-phenylalanine <-> H2O + D-erythro-7,8-dihydrobiopterin + L-tyrosine zwitterion  (intracellular)
   Genes: SRU_2069

14. L-Phenylalanine:oxygen 2-oxidoreductase (decarboxylating) (MNXR59176_i), EC 1.11.1.21, 1.11.1.7
   dioxygen + L-phenylalanine <-> CO(2) + 2-phenylacetamide  (intracellular)
   Genes: SRU_2405

15. L-phenylalanine carboxy-lyase (phenylethylamine-forming) (MNXR4257_i), EC 4.1.1.28, 4.1.1.53
   H(+) + L-phenylalanine <-> CO(2) + phenylethylamine  (intracellular)

16. Succinyl-CoA:acetyl-CoA C-acyltransferase (MNXR209_i), EC 2.3.1.-, 2.3.1.16, 2.3.1.174
   CoA + 3-oxoadipyl-CoA(5-) <-> acetyl-CoA(4-) + succinyl-CoA(5-)  (intracellular)
   Genes: SRU_1211 or SRU_1460

Genes: SRU_0427, MetaCyc_GCIK_565_MONOMER, SRU_1370, MetaCyc_GCIK_2522_MONOMER, SRU_2128, MetaCyc_GCIK_2106_MONOMER, MetaCyc_GCIK_2107_MONOMER, MetaCyc_GCIK_2108_MONOMER, SRU_0542, SRU_0414, SRU_2069, SRU_2405, SRU_1413, SRU_1459, SRU_1211, SRU_1460, MetaCyc_GCIK_2049_MONOMER, MetaCyc_GCIK_2050_MONOMER, MetaCyc_GCIK_3300_MONOMER